Th17_Cell_SpecificModel (HelikarLab/COMO): Beta-Alanine metabolism
Organism: Homo sapiens
7 reactions and 10 genes.

1. 3-Aminopropanoate:2-Oxoglutarate Aminotransferase, Mitochondrial, EC 2.6.19.4
   2-Oxoglutarate + Beta-Alanine <-> L-Glutamate + 3-Oxopropanoate  (mitochondrion)
   Genes: ABAT

2. Non-Specific Polyamine Oxidase, EC 1.5.3.17
   H2O + Oxygen + Spermine -> Beta-Aminopropion Aldehyde + Hydrogen Peroxide + Spermidine  (cytoplasm)

3. Beta-Aminopropion Aldehyde:NAD+ Oxidoreductase, EC 1.2.1.36
   Beta-Aminopropion Aldehyde + H2O + NAD+ -> Beta-Alanine + 2 H+ + NADH  (cytoplasm)
   Genes: ALDH1A2 or ALDH7A1 or ALDH1A1 or ALDH3A2 or ALDH9A1

4. Aldehyde Dehydrogenase (NAD+), EC 1.2.1.3
   Beta-Aminopropion Aldehyde + H2O + NADP+ -> Beta-Alanine + 2 H+ + NADPH  (cytoplasm)
   Genes: ALDH3A2 or ALDH2 or ALDH1B1 or ALDH9A1 or ALDH7A1

5. Spermidine: (Acceptor) Oxidoreductase, EC 1.5.99.6
   H2O + Oxygen + Spermidine -> Trimethylenediaminium + 4-Aminobutanal + Hydrogen Peroxide  (cytoplasm)

6. Aminobutyraldehyde Dehydrogenase, EC 1.2.1.19
   4-Aminobutanal + H2O + NAD+ -> 4-Aminobutanoate + 2 H+ + NADH  (cytoplasm)
   Genes: ALDH9A1

7. Nalpha- (Beta-Alanyl)-L-Histidine Hydrolase Ir, EC 3.4.13.3
   Carnosine + H2O -> Beta-Alanine + L-Histidine  (cytoplasm)
   Genes: CNDP1 or CNDP2
   Note: NAME        Nalpha-(beta-alanyl)-L-histidine hydrolase DEFINITION  Carnosine + H2O <=> beta-Alanine + L-Histidine SAB made irreversible for human